One subsystem of AGORA2 Bacillus cereus G9241, a genome-scale metabolic model of Bacillus cereus G9241, version 2.01: 27 reactions and 44 genes.

1. 4-amino-4-deoxychorismate synthase, EC 2.6.1.85
   chorismate + L-glutamine -> 4-amino-4-deoxychorismate + L-glutamate  (cytosol)
   Genes: AQ16_RS12695 or AQ16_RS06690 or AQ16_RS12700 or (WP_001977775.1 or WP_001972981.1)
   MetaNetX MNXR30623

2. 4-aminobenzoate synthase, EC 4.1.3.38
   4-amino-4-deoxychorismate -> 4-Aminobenzoate + proton + Pyruvate  (cytosol)
   Genes: AQ16_RS12690
   MetaNetX MNXR467

3. dihydropteroate synthase, EC 2.5.1.15
   2-Amino-4-hydroxy-6-hydroxymethyl-7,8-dihydropteridine + 4-Aminobenzoate -> Dihydropteroate + Water  (cytosol)
   Genes: (AQ16_RS12685 or WP_033692420.1) or WP_000664609.1
   MetaNetX MNXR1587

4. dihydrofolate synthase, EC 6.3.2.12
   ATP + Dihydropteroate + L-glutamate -> ADP + 7,8-Dihydrofolate + proton + hydrogenphosphate  (cytosol)
   Genes: AQ16_RS18320 and AQ16_RS18320
   MetaNetX MNXR32670

5. dihydrofolate reductase, EC 1.5.1.3
   7,8-Dihydrofolate + Nicotinamide adenine dinucleotide phosphate <-> Folate + Nicotinamide adenine dinucleotide phosphate - reduced  (cytosol)
   Genes: WP_001980312.1 or AQ16_RS02090 or AQ16_RS09710
   MetaNetX MNXR2269

6. Dihydrofolate Reductase, EC 1.5.1.3
   7,8-Dihydrofolate + proton + Nicotinamide adenine dinucleotide phosphate - reduced <-> Nicotinamide adenine dinucleotide phosphate + 5,6,7,8-Tetrahydrofolate  (cytosol)
   Genes: AQ16_RS09710 or AQ16_RS02090 or WP_001980312.1
   Rhea 15012; KEGG R00939; MetaNetX MNXR97401

7. 5-Formyltetrahydrofolate:L-glutamate N-formiminotransferase
   5-formyltetrahydrofolate(2-) + L-glutamate <-> proton + N-Formyl-L-glutamate + 5,6,7,8-Tetrahydrofolate  (cytosol)
   Genes: AQ16_RS21465 or WP_000598791.1

8. TetrahydrofolateL-glutamate gamma-ligase (ADP-forming), EC 6.3.2.17
   ATP + L-glutamate + 5,6,7,8-Tetrahydrofolate -> ADP + proton + hydrogenphosphate + Tetrahydrofolyl-[Glu](2)  (cytosol)
   Genes: AQ16_RS18320 and AQ16_RS18320
   MetaNetX MNXR82872

9. Formate-Tetrahydrofolate Ligase, EC 6.3.2.17
   ATP + Formate + 5,6,7,8-Tetrahydrofolate -> 10-Formyltetrahydrofolate + ADP + hydrogenphosphate  (cytosol)
   Genes: AQ16_RS02515 or WP_002194278.1
   MetaNetX MNXR2319

10. Folylpolyglutamate Synthetase (10Fthf), EC 6.3.2.17
   10-Formyltetrahydrofolate + ATP + 4 L-glutamate -> 10-formyltetrahydrofolate-[Glu](5) + ADP + 3 Water + proton + hydrogenphosphate  (cytosol)
   Genes: AQ16_RS18320 and AQ16_RS18320
   MetaNetX MNXR81305

11. Methenyltetrahydrofolate Cyclohydrolase, EC 3.5.4.9
   Water + 5,10-Methenyltetrahydrofolate <-> 10-Formyltetrahydrofolate + proton  (cytosol)
   Genes: (AQ16_RS02515 or WP_002194278.1) or (AQ16_RS19765 and AQ16_RS19765)
   Rhea 23703; KEGG R01655; MetaNetX MNXR101748

12. Glutamate formiminotransferase (EC 2.1.2.5) @ Glutamate formyltransferase
   5-Formiminotetrahydrofolate + L-glutamate <-> N-Formimidoyl-L-glutamate + proton + 5,6,7,8-Tetrahydrofolate  (cytosol)
   Genes: WP_000598791.1 or AQ16_RS21465
   MetaNetX MNXR32839

13. Glycine Cleavage System, EC 2.1.2.10
   Glycine + Nicotinamide adenine dinucleotide + 5,6,7,8-Tetrahydrofolate -> Carbon dioxide + 5,10-Methylenetetrahydrofolate + Nicotinamide adenine dinucleotide - reduced + Ammonium  (cytosol)
   Genes: WP_001979846.1 or AQ16_RS11345
   MetaNetX MNXR83036

14. methylenetetrahydrofolate reductase NADPH2, EC 1.5.1.20
   5-Methyltetrahydrofolate + Nicotinamide adenine dinucleotide phosphate <-> 2 proton + 5,10-Methylenetetrahydrofolate + Nicotinamide adenine dinucleotide phosphate - reduced  (cytosol)
   Genes: AQ16_RS19365
   MetaNetX MNXR3645

15. Methylenetetrahydrofolate Dehydrogenase (NADP), EC 1.5.1.5
   5,10-Methylenetetrahydrofolate + Nicotinamide adenine dinucleotide phosphate <-> 5,10-Methenyltetrahydrofolate + Nicotinamide adenine dinucleotide phosphate - reduced  (cytosol)
   Genes: AQ16_RS19765 and AQ16_RS19765
   Rhea 22815; KEGG R01220; MetaNetX MNXR101749

16. aminomethyltransferase
   5-formyltetrahydrofolate(2-) + proton <-> Water + 5,10-Methenyltetrahydrofolate  (cytosol)
   Genes: AQ16_RS11345 or WP_001979846.1
   MetaNetX MNXR2272

17. rxn03005
   N2-Formyl-N1-(5-phospho-D-ribosyl)glycinamide + 2 proton + 5,6,7,8-Tetrahydrofolate <-> N1-(5-Phospho-D-ribosyl)glycinamide + Water + 5,10-Methenyltetrahydrofolate  (cytosol)
   Genes: WP_001979846.1 or AQ16_RS11345

18. dihydropteroate synthase, EC 2.5.1.15
   2-Amino-4-hydroxy-6-hydroxymethyl-7,8-dihydropteridine diphosphate + 4-Aminobenzoate -> Dihydropteroate + Diphosphate  (cytosol)
   Genes: (WP_033692420.1 or AQ16_RS12685) or WP_000664609.1
   MetaNetX MNXR69004

19. alkaline phosphatase (Dihydroneopterin), EC 3.1.3.1
   7,8-dihydroneopterin 3-triphosphate(4-) + 3 Water -> Dihydroneopterin + 2 proton + 3 hydrogenphosphate  (cytosol)
   Genes: WP_000714933.1 or WP_033692532.1 or AQ16_RS18905 or WP_038356939.1 or WP_001970229.1 or WP_001976017.1 or WP_000454749.1 or WP_001976111.1 or WP_033692481.1 or AQ16_RS25770 or WP_001977316.1
   MetaNetX MNXR603

20. dihydroneopterin aldolase, EC 4.1.2.25
   Dihydroneopterin -> 2-Amino-4-hydroxy-6-hydroxymethyl-7,8-dihydropteridine + glycolaldehyde  (cytosol)
   Genes: WP_001969766.1 or WP_000358063.1 or AQ16_RS12680
   MetaNetX MNXR1567

21. 2-amino-4-hydroxy-6-hydroxymethyldihydropteridine diphosphokinase, EC 2.7.6.3
   2-Amino-4-hydroxy-6-hydroxymethyl-7,8-dihydropteridine + ATP -> 2-Amino-4-hydroxy-6-hydroxymethyl-7,8-dihydropteridine diphosphate + AMP + proton  (cytosol)
   Genes: WP_001980398.1 or AQ16_RS12675
   MetaNetX MNXR55638

22. Meso-diaminopimelate D-dehydrogenase, EC 1.4.1.16
   meso-2,6-Diaminoheptanedioate + Water + Nicotinamide adenine dinucleotide phosphate <-> proton + L-2-Amino-6-oxopimelate + Nicotinamide adenine dinucleotide phosphate - reduced + Ammonium  (cytosol)
   Genes: WP_000225176.1
   MetaNetX MNXR93769

23. 5-Formethyltetrahydrofolate Cyclo-Ligase, EC 6.3.3.2
   5-formyltetrahydrofolate(2-) + ATP -> ADP + 5,10-Methenyltetrahydrofolate + hydrogenphosphate  (cytosol)
   Genes: WP_001979322.1 or WP_002194527.1 or AQ16_RS19315
   Rhea 10491; KEGG R02301; MetaNetX MNXR99668

24. GTP 7, 8-8, 9-Dihydrolase, EC 3.5.4.16
   GTP + Water -> Formamidopyrimidine nucleoside triphosphate  (cytosol)
   Genes: AQ16_RS05275 or (WP_033692116.1 or AQ16_RS25660)
   MetaNetX MNXR2834

25. Formamidopyrimidine Nucleoside Triphosphate 7, 8-8, 9-Dihydrolase, EC 3.5.4.16
   Formamidopyrimidine nucleoside triphosphate + Water -> 2,5-Diaminopyrimidine nucleoside triphosphate + Formate + proton  (cytosol)
   Genes: AQ16_RS05275 or (WP_033692116.1 or AQ16_RS25660)
   MetaNetX MNXR85297

26. GTP 7, 8-8, 9-Dihydrolase, EC 3.5.4.16
   2,5-Diaminopyrimidine nucleoside triphosphate -> 2,5-Diamino-6-(5-triphosphoryl-3,4-trihydroxy-2-oxopentyl)- amino-4-oxopyrimidine  (cytosol)
   Genes: AQ16_RS05275 or (AQ16_RS25660 or WP_033692116.1)
   MetaNetX MNXR74388

27. 2-Amino-4-Hydroxy-6- (Erythro-1, 2, 3-Trihydroxypropyl) Dihydropteridine Triphosphate 7, 8-8, 9-Dihydrolase, EC 3.5.4.16
   7,8-dihydroneopterin 3-triphosphate(4-) + Water -> 2,5-Diamino-6-(5-triphosphoryl-3,4-trihydroxy-2-oxopentyl)- amino-4-oxopyrimidine  (cytosol)
   Genes: AQ16_RS05275 or (WP_033692116.1 or AQ16_RS25660)
   MetaNetX MNXR74304

Subsystem: Folate metabolism